Valine, leucine and isoleucine degradation - Methylomonas sp. EFPC1
KEGG pathway meep00280
Organism: Methylomonas sp. EFPC1 (Prokaryotes > Bacteria > other Gammaproteobacteria > Methylomonas)
The steps and any description are KEGG's general ones. This genome's genes are matched to them by orthology.
Only part of this genome's gene assignments is listed here.
Class: Metabolism > Amino acid metabolism

Reactions:
- 4-Methyl-2-oxopentanoate + Thiamin diphosphate => 3-Methyl-1-hydroxybutyl-ThPP. 4-Methyl-2-oxopentanoate + Thiamin diphosphate <=> 3-Methyl-1-hydroxybutyl-ThPP + CO2 (R07601, EC 1.2.4.4). Catalysed by 2-oxoisovalerate dehydrogenase E1 component: JWZ98_19435.
- 3-Methyl-1-hydroxybutyl-ThPP + Enzyme N6-(lipoyl)lysine <=> [Dihydrolipoyllysine-residue (2-methylpropanoyl)transferase] S-(3-methylbutanoyl)dihydrolipoyllysine + Thiamin diphosphate (R07602, EC 1.2.4.4). Catalysed by 2-oxoisovalerate dehydrogenase E1 component: JWZ98_19435.
- Enzyme N6-(dihydrolipoyl)lysine => Enzyme N6-(lipoyl)lysine. Enzyme N6-(dihydrolipoyl)lysine + NAD+ <=> Enzyme N6-(lipoyl)lysine + NADH + H+ (R07618, EC 1.8.1.4). Catalysed by dihydrolipoyl dehydrogenase: lpdA (JWZ98_21165).
- 3-Methyl-2-oxobutanoic acid + Thiamin diphosphate => 2-Methyl-1-hydroxypropyl-ThPP. 3-Methyl-2-oxobutanoic acid + Thiamin diphosphate <=> 2-Methyl-1-hydroxypropyl-ThPP + CO2 (R07599, EC 1.2.4.4). Catalysed by 2-oxoisovalerate dehydrogenase E1 component: JWZ98_19435.
- 2-Methyl-1-hydroxypropyl-ThPP + Enzyme N6-(lipoyl)lysine <=> [Dihydrolipoyllysine-residue (2-methylpropanoyl)transferase] S-(2-methylpropanoyl)dihydrolipoyllysine + Thiamin diphosphate (R07600, EC 1.2.4.4). Catalysed by 2-oxoisovalerate dehydrogenase E1 component: JWZ98_19435.
- (S)-3-Methyl-2-oxopentanoic acid + Thiamin diphosphate => 2-Methyl-1-hydroxybutyl-ThPP. (S)-3-Methyl-2-oxopentanoic acid + Thiamin diphosphate <=> 2-Methyl-1-hydroxybutyl-ThPP + CO2 (R07603, EC 1.2.4.4). Catalysed by 2-oxoisovalerate dehydrogenase E1 component: JWZ98_19435.
- Enzyme N6-(lipoyl)lysine + 2-Methyl-1-hydroxybutyl-ThPP => [Dihydrolipoyllysine-residue (2-methylpropanoyl)transferase] S-(2-methylbutanoyl)dihydrolipoyllysine + Thiamin diphosphate. 2-Methyl-1-hydroxybutyl-ThPP + Enzyme N6-(lipoyl)lysine <=> [Dihydrolipoyllysine-residue (2-methylpropanoyl)transferase] S-(2-methylbutanoyl)dihydrolipoyllysine + Thiamin diphosphate (R07604, EC 1.2.4.4). Catalysed by 2-oxoisovalerate dehydrogenase E1 component: JWZ98_19435.
